One subsystem of KBase model GCF_000192745.1, a genome-scale metabolic model of Polymorphum gilvum SL003B-26A1: 8 reactions and 15 genes.
The model file names no subsystems; reactions are grouped by the subsystem or pathway that their identifiers have in BiGG, VMH, KEGG or MetaCyc, so a group may be only a fragment of its pathway.

1. (2E)-3-(cis-5,6-dihydroxycyclohexa-1,3-dien-1-yl)prop-2-enoate:NAD+ oxidoreductase, EC 1.3.1.87
   NAD + cis-3-(3-Carboxyethenyl)-3,5-cyclohexadiene-1,2-diol <-> NADH + H+ + 2,3-dihydroxicinnamic acid  (cytosol)
   Genes: SL003B_RS20670

2. Phenylacetate:CoA ligase, EC 6.2.1.30
   ATP + CoA + PACT -> PPi + AMP + 2 H+ + Phenylacetyl-CoA  (cytosol)
   Genes: SL003B_RS10900

3. L-phenylalanine carboxy-lyase (phenylethylamine-forming), EC 4.1.1.28, 4.1.1.53
   L-Phenylalanine + H+ -> CO2 + Phenethylamine  (cytosol)
   Genes: SL003B_RS18120

4. 3-(cis-5,6-dihydroxycyclohexa-1,3-dien-1-yl)propanoate:NAD+ oxidoreductase, EC 1.3.1.87
   NAD + cis-3-(3-carboxyethyl)-3,5-cyclohexadiene-1,2-diol <-> NADH + H+ + 2,3-Dihydroxyphenylpropanoate  (cytosol)
   Genes: SL003B_RS20670

5. (S)-3-hydroxyacyl-CoA:NAD+ oxidoreductase, EC 1.1.1.157, 1.1.1.35
   NAD + 4 H+ + (3S)-3-Hydroxyadipyl-CoA <-> NADH + 3-Oxoadipyl-CoA  (cytosol)
   Genes: SL003B_RS13495 and SL003B_RS06910 and SL003B_RS16375 and SL003B_RS15945 and SL003B_RS12695 and SL003B_RS14465 and SL003B_RS02720 and SL003B_RS22360

6. 4-hydroxy-2-oxopentanoate pyruvate-lyase (acetaldehyde-forming), EC 4.1.3.39
   Pyruvate + Acetaldehyde <-> 4-Hydroxy-2-oxovalerate  (cytosol)
   Genes: SL003B_RS22055

7. L-Phenylalanine:2-oxoglutarate aminotransferase, EC 2.6.1.1, 2.6.1.5, 2.6.1.57
   2-Oxoglutarate + L-Phenylalanine <-> L-Glutamate + Phenylpyruvate  (cytosol)
   Genes: SL003B_RS01070

8. Phenylpyruvate:oxygen oxidoreductase (hydroxylating,decarboxylating), EC 1.13.11.27
   O2 + Phenylpyruvate -> CO2 + 2-Hydroxyphenylacetate  (cytosol)
   Genes: SL003B_RS03845 and SL003B_RS12635

Subsystem: Phenylalanine metabolism